BiGGr 562_59071: Nucleotide Metabolism
Organism: Escherichia coli (genome 562.59071)
9 reactions and 9 genes.
The model file names no subsystems; reactions are grouped by the subsystem or pathway that their identifiers have in BiGG, VMH, KEGG or MetaCyc, so a group may be only a fragment of its pathway.

reaction | equation | compartment | EC | gene rule | PMID
CYTDK2_1: cytidine kinase (GTP) | cytidine + GTP(4-) → cytidine 5'-monophosphate(2-) + GDP(3-) + hydron | cytosol | - | OMCLBPEP_01823 | -
DURIPP_1: deoxyuridine phosphorylase | 2'-deoxyuridine + phosphate ⇌ 2-deoxy-alpha-D-ribose 1-phosphate(2-) + uracil | cytosol | - | OMCLBPEP_02511 or OMCLBPEP_02513 | -
PUNP2_1: purine-nucleoside phosphorylase (Deoxyadenosine) | 2'-deoxyadenosine + phosphate ⇌ 2-deoxy-alpha-D-ribose 1-phosphate(2-) + adenine | cytosol | - | OMCLBPEP_02513 | -
URIK1_1: uridine kinase (ATP:Uridine) | ATP(4-) + uridine → ADP(3-) + hydron + uridine 5'-monophosphate(2-) | cytosol | - | OMCLBPEP_01823 | -
NTPP2_1: Nucleoside triphosphate pyrophosphorylase (gtp) | GTP(4-) + H2O → guanosine 5'-monophosphate(2-) + hydron + diphosphate(3-) | cytosol | - | OMCLBPEP_02628 or OMCLBPEP_01127 | -
ADPRDP_1: ADPribose diphosphatase | ADP-D-ribose(2-) + H2O → adenosine 5'-monophosphate(2-) + 2 hydron + D-ribofuranose 5-phosphate(2-) | cytosol | - | OMCLBPEP_00348 or OMCLBPEP_00685 | -
NTPP9_1: Nucleoside triphosphate pyrophosphorylase (itp) | H2O + ITP(4-) → hydron + IMP(2-) + diphosphate(3-) | cytosol | - | OMCLBPEP_00929 | -
NTPP11_1: Nucleoside triphosphate pyrophosphorylase (xtp) | H2O + XTP(4-) → hydron + diphosphate(3-) + 5'-xanthylate(2-) | cytosol | - | OMCLBPEP_00929 | -
ATPX5P: pyridoxamine kinase | ATP(4-) + pyridoxaminium(1+) → ADP(3-) + hydron + pyridoxamine 5'-phosphate(1-) | cytosol | - | OMCLBPEP_01467 | -

Genes: OMCLBPEP_01823, OMCLBPEP_02511, OMCLBPEP_02513, OMCLBPEP_02628, OMCLBPEP_01127, OMCLBPEP_00348, OMCLBPEP_00685, OMCLBPEP_00929, OMCLBPEP_01467